Path2Models BMID000000142807: Vitamin B6 metabolism
Organism: Lactobacillus brevis KB290
6 reactions and 1 gene.
The model assigns no subsystems; reactions are grouped by the KEGG pathway of their KEGG reaction, so a group may be only a fragment of its pathway. Arrows are two-way because the pipeline did not curate directions.

1. ATP:pyridoxal 5'-phosphotransferase (MNXR4534_i), EC 2.7.1.35
   H(+) + pyridoxamine 5'-phosphate(1-) + ADP ⇌ ATP + pyridoxaminium(1+)  (intracellular)
   Genes: LVISKB_2210
   KEGG R02493

2. pyridoxamine-5'-phosphate phosphohydrolase (MNXR3064_i), EC 3.1.3.74
   H2O + pyridoxamine 5'-phosphate(1-) ⇌ pyridoxaminium(1+) + phosphate  (intracellular)
   Genes: LVISKB_2210
   KEGG R02494

3. ATP:pyridoxine 5'-phosphotransferase (MNXR4539_i), EC 2.7.1.-, 2.7.1.35
   H(+) + pyridoxine 5'-phosphate(2-) + ADP ⇌ ATP + pyridoxine  (intracellular)
   Genes: LVISKB_2210
   KEGG R01909

4. pyridoxine-5'-phosphate phosphohydrolase (MNXR4141_i), EC 3.1.3.74
   H2O + pyridoxine 5'-phosphate(2-) ⇌ pyridoxine + phosphate  (intracellular)
   Genes: LVISKB_2210
   KEGG R01911

5. ATP:pyridoxal 5'-phosphotransferase (MNXR4538_i), EC 2.7.1.35
   H(+) + pyridoxal 5'-phosphate + ADP ⇌ ATP + pyridoxal  (intracellular)
   Genes: LVISKB_2210
   KEGG R00174

6. pyridoxal-5'-phosphate phosphohydrolase (MNXR4543_i), EC 3.1.3.74
   pyridoxal + phosphate ⇌ pyridoxal 5'-phosphate + H2O  (intracellular)
   Genes: LVISKB_2210
   KEGG R00173